Pathway: Biosynthesis of secondary metabolites - Aquitalea sp. USM4 (part 2 of 3)
KEGG pathway aqs01110
Organism: Aquitalea sp. USM4 (Prokaryotes > Bacteria > Betaproteobacteria > Aquitalea)
Derived from the reference map by orthology, which does not show that the pathway is active here.

Riboflavin biosynthesis, plants and bacteria, GTP => riboflavin/FMN/FAD (module M00125, partly present):
9) FMN <=> FAD. ATP + FMN <=> Diphosphate + FAD (R00161, EC 2.7.7.2). Catalysed by riboflavin kinase / FMN adenylyltransferase: DKK66_11770.

C5 isoprenoid biosynthesis, non-mevalonate pathway (module M00096, partly present):
1) D-Glyceraldehyde 3-phosphate + Pyruvate <=> 1-Deoxy-D-xylulose 5-phosphate. Pyruvate + D-Glyceraldehyde 3-phosphate <=> 1-Deoxy-D-xylulose 5-phosphate + CO2 (R05636, EC 2.2.1.7). Catalysed by 1-deoxy-D-xylulose-5-phosphate synthase: DKK66_13970.
2) 1-Deoxy-D-xylulose 5-phosphate <=> 2-C-Methyl-D-erythritol 4-phosphate. 2-C-Methyl-D-erythritol 4-phosphate + NADP+ <=> 1-Deoxy-D-xylulose 5-phosphate + NADPH + H+ (R05688, EC 1.1.1.267). Catalysed by 1-deoxy-D-xylulose-5-phosphate reductoisomerase: DKK66_18070.
3) 2-C-Methyl-D-erythritol 4-phosphate <=> 4-(Cytidine 5'-diphospho)-2-C-methyl-D-erythritol. 2-C-Methyl-D-erythritol 4-phosphate + CTP <=> 4-(Cytidine 5'-diphospho)-2-C-methyl-D-erythritol + Diphosphate (R05633, EC 2.7.7.60). Catalysed by 2-C-methyl-D-erythritol 4-phosphate cytidylyltransferase: DKK66_02800.
4) 4-(Cytidine 5'-diphospho)-2-C-methyl-D-erythritol <=> 2-Phospho-4-(cytidine 5'-diphospho)-2-C-methyl-D-erythritol. 4-(Cytidine 5'-diphospho)-2-C-methyl-D-erythritol + ATP <=> 2-Phospho-4-(cytidine 5'-diphospho)-2-C-methyl-D-erythritol + ADP (R05634, EC 2.7.1.148). Catalysed by 4-diphosphocytidyl-2-C-methyl-D-erythritol kinase: DKK66_10030.
5) 2-Phospho-4-(cytidine 5'-diphospho)-2-C-methyl-D-erythritol <=> 2-C-Methyl-D-erythritol 2,4-cyclodiphosphate. 2-Phospho-4-(cytidine 5'-diphospho)-2-C-methyl-D-erythritol <=> 2-C-Methyl-D-erythritol 2,4-cyclodiphosphate + CMP (R05637, EC 4.6.1.12). Catalysed by 2-C-methyl-D-erythritol 2,4-cyclodiphosphate synthase: DKK66_02795.
6) 2-C-Methyl-D-erythritol 2,4-cyclodiphosphate <=> 1-Hydroxy-2-methyl-2-butenyl 4-diphosphate. 2-C-Methyl-D-erythritol 2,4-cyclodiphosphate + 2 Reduced ferredoxin <=> 1-Hydroxy-2-methyl-2-butenyl 4-diphosphate + H2O + 2 Oxidized ferredoxin (R08689, EC 1.17.7.1). Catalysed by (E)-4-hydroxy-3-methylbut-2-enyl-diphosphate synthase: ispG (DKK66_02340). Alternatively: 1-Hydroxy-2-methyl-2-butenyl 4-diphosphate + H2O + Oxidized flavodoxin <=> 2-C-Methyl-D-erythritol 2,4-cyclodiphosphate + Reduced flavodoxin (R10859, EC 1.17.7.3). Catalysed by (E)-4-hydroxy-3-methylbut-2-enyl-diphosphate synthase: ispG.
7) 1-Hydroxy-2-methyl-2-butenyl 4-diphosphate <=> Isopentenyl diphosphate. 1-Hydroxy-2-methyl-2-butenyl 4-diphosphate + 2 Reduced ferredoxin + 2 H+ <=> Isopentenyl diphosphate + 2 Oxidized ferredoxin + H2O (R05884, EC 1.17.7.4). Catalysed by 4-hydroxy-3-methylbut-2-en-1-yl diphosphate reductase: DKK66_11785.
8) Isopentenyl diphosphate <=> Dimethylallyl diphosphate. Reaction R01123. No gene is listed for this step.

Lysine biosynthesis, DAP aminotransferase pathway, aspartate => lysine (module M00527, partly present):
1) L-Aspartate <=> 4-Phospho-L-aspartate. Reaction R00480 (DKK66_03715), as in step 1 of module M00018.
2) 4-Phospho-L-aspartate <=> L-Aspartate 4-semialdehyde. Reaction R02291 (asd, DKK66_14335), as in step 2 of module M00018.
3) L-Aspartate 4-semialdehyde <=> (2S,4S)-4-Hydroxy-2,3,4,5-tetrahydrodipicolinate. L-Aspartate 4-semialdehyde + Pyruvate <=> (2S,4S)-4-Hydroxy-2,3,4,5-tetrahydrodipicolinate + H2O (R10147, EC 4.3.3.7). Catalysed by 4-hydroxy-tetrahydrodipicolinate synthase: DKK66_11730.
4) (2S,4S)-4-Hydroxy-2,3,4,5-tetrahydrodipicolinate <=> 2,3,4,5-Tetrahydrodipicolinate. 2,3,4,5-Tetrahydrodipicolinate + NAD+ + H2O <=> (2S,4S)-4-Hydroxy-2,3,4,5-tetrahydrodipicolinate + NADH + H+ (R04198, EC 1.17.1.8). Catalysed by 4-hydroxy-tetrahydrodipicolinate reductase: DKK66_01605. Alternatively: 2,3,4,5-Tetrahydrodipicolinate + NADP+ + H2O <=> (2S,4S)-4-Hydroxy-2,3,4,5-tetrahydrodipicolinate + NADPH + H+ (R04199, EC 1.17.1.8). Catalysed by 4-hydroxy-tetrahydrodipicolinate reductase: DKK66_01605.
5) 2,3,4,5-Tetrahydrodipicolinate <=> LL-2,6-Diaminoheptanedioate. Reaction R07613. No gene is listed for this step.
6) LL-2,6-Diaminoheptanedioate <=> meso-2,6-Diaminoheptanedioate (R02735, EC 5.1.1.7). Catalysed by diaminopimelate epimerase: DKK66_17210.
7) meso-2,6-Diaminoheptanedioate <=> L-Lysine. meso-2,6-Diaminoheptanedioate <=> L-Lysine + CO2 (R00451, EC 4.1.1.20). Catalysed by diaminopimelate decarboxylase: DKK66_04085.

Ornithine-ammonia cycle (module M00978, partly present):
1) Ammonia <=> L-Glutamine. ATP + L-Glutamate + Ammonia <=> ADP + Orthophosphate + L-Glutamine (R00253, EC 6.3.1.2). Catalysed by glutamine synthetase: DKK66_06290, DKK66_11080, glnA (DKK66_11675), DKK66_17510, DKK66_19580.
2) L-Glutamine <=> Carbamoyl phosphate. 2 ATP + L-Glutamine + HCO3- + H2O <=> 2 ADP + Orthophosphate + L-Glutamate + Carbamoyl phosphate (R00575, EC 6.3.5.5). Catalysed by carbamoyl-phosphate synthase large subunit: carB (DKK66_04300); carbamoyl-phosphate synthase small subunit: DKK66_04310.
3) Carbamoyl phosphate <=> L-Citrulline. Carbamoyl phosphate + L-Ornithine <=> Orthophosphate + L-Citrulline (R01398, EC 2.1.3.3). Catalysed by ornithine carbamoyltransferase: DKK66_04195, DKK66_12670, argF (DKK66_19630).
4) L-Citrulline <=> N-(L-Arginino)succinate. ATP + L-Citrulline + L-Aspartate <=> AMP + Diphosphate + N-(L-Arginino)succinate (R01954, EC 6.3.4.5). Catalysed by argininosuccinate synthase: DKK66_19625.
5) N-(L-Arginino)succinate <=> L-Arginine. N-(L-Arginino)succinate <=> Fumarate + L-Arginine (R01086, EC 4.3.2.1). Catalysed by argininosuccinate lyase: argH (DKK66_06795).
6) L-Arginine <=> CO2 + Ammonia. Reaction R13308. No gene is listed for this step.

Pantothenate biosynthesis, valine/L-aspartate => pantothenate (module M00119, partly present):
1) L-Valine <=> 3-Methyl-2-oxobutanoic acid. Reaction R01214 (DKK66_15095), as in step 5 of module M00019.
2) 3-Methyl-2-oxobutanoic acid <=> 2-Dehydropantoate. 5,10-Methylenetetrahydrofolate + 3-Methyl-2-oxobutanoic acid + H2O <=> Tetrahydrofolate + 2-Dehydropantoate (R01226, EC 2.1.2.11). Catalysed by 3-methyl-2-oxobutanoate hydroxymethyltransferase: panB (DKK66_01935).
3) 2-Dehydropantoate <=> (R)-Pantoate. Reaction R02472. No gene is listed for this step.
4) New starting compound: L-Aspartate <=> beta-Alanine. L-Aspartate <=> beta-Alanine + CO2 (R00489, EC 4.1.1.11). Catalysed by aspartate 1-decarboxylase: DKK66_01925.
5) (R)-Pantoate + beta-Alanine <=> Pantothenate. ATP + (R)-Pantoate + beta-Alanine <=> AMP + Diphosphate + Pantothenate (R02473, EC 6.3.2.1). Catalysed by pantoate--beta-alanine ligase: DKK66_01930.

Deferoxamine biosynthesis, lysine => deferoxamine E/B (module M01053, partly present):
1) L-Lysine <=> Cadaverine. Reaction R00462. No gene is listed for this step.
2) Cadaverine => N-Hydroxycadaverine. Cadaverine + FADH2 + Oxygen <=> N-Hydroxycadaverine + FAD + H2O (R13598, EC 1.14.13.-). Catalysed by putrescine/cadaverine/1,3-diaminopropane N-hydroxylase: DKK66_13300.
3) N-Hydroxycadaverine => N1-Hydroxy-N1-succinylcadaverine. N-Hydroxycadaverine + Succinyl-CoA <=> N1-Hydroxy-N1-succinylcadaverine + CoA (R13599, EC 2.3.1.-). Catalysed by hydroxycadaverine acyltransferase: DKK66_13310.
4) N1-Hydroxy-N1-succinylcadaverine => Desferrioxamine G1. 3 N1-Hydroxy-N1-succinylcadaverine + ATP <=> Desferrioxamine G1 + Diphosphate + AMP + H2O (R13601, EC 6.3.2.-). Catalysed by desferrioxamine E synthetase: DKK66_13315.
5) Desferrioxamine G1 => Desferrioxamine E. Desferrioxamine G1 + ATP <=> Desferrioxamine E + Diphosphate + AMP (R13602, EC 2.3.1.-). Catalysed by desferrioxamine E synthetase: DKK66_13315.
6) From the product of step 2: N-Hydroxycadaverine => N-Hydroxy-N-acetylcadaverine. N-Hydroxycadaverine + Acetyl-CoA <=> N-Hydroxy-N-acetylcadaverine + CoA (R13600). Catalysed by hydroxycadaverine acyltransferase: DKK66_13310.
7) N-Hydroxy-N-acetylcadaverine + N1-Hydroxy-N1-succinylcadaverine => Deferoxamine. Reaction R13603. No gene is listed for this step.

C10-C20 isoprenoid biosynthesis, bacteria (module M00364, partly present):
1) Dimethylallyl diphosphate + Isopentenyl diphosphate <=> Geranyl diphosphate. Dimethylallyl diphosphate + Isopentenyl diphosphate <=> Diphosphate + Geranyl diphosphate (R01658, EC 2.5.1.1). Catalysed by farnesyl diphosphate synthase: DKK66_13975.
2) Geranyl diphosphate + Isopentenyl diphosphate <=> trans,trans-Farnesyl diphosphate. Geranyl diphosphate + Isopentenyl diphosphate <=> Diphosphate + trans,trans-Farnesyl diphosphate (R02003, EC 2.5.1.10). Catalysed by farnesyl diphosphate synthase: DKK66_13975.
3) trans,trans-Farnesyl diphosphate + Isopentenyl diphosphate <=> Geranylgeranyl diphosphate. Reaction R02061. No gene is listed for this step.

Further reactions:
3-Oxo-OPC8-CoA <=> OPC6-CoA. OPC6-CoA + Acetyl-CoA <=> CoA + 3-Oxo-OPC8-CoA (R07891, EC 2.3.1.16). Catalysed by acetyl-CoA acyltransferase: DKK66_00085.
3-Oxo-OPC6-CoA <=> OPC4-CoA. OPC4-CoA + Acetyl-CoA <=> CoA + 3-Oxo-OPC6-CoA (R07895, EC 2.3.1.16). Catalysed by acetyl-CoA acyltransferase: DKK66_00085.
3-Oxo-OPC4-CoA <=> (+)-7-Isojasmonic acid CoA. (+)-7-Isojasmonic acid CoA + Acetyl-CoA <=> CoA + 3-Oxo-OPC4-CoA (R07899, EC 2.3.1.16). Catalysed by acetyl-CoA acyltransferase: DKK66_00085.
Geranylgeranyl diphosphate <=> Prephytoene diphosphate. 2 Geranylgeranyl diphosphate <=> Diphosphate + Prephytoene diphosphate (R02065, EC 2.5.1.32). Catalysed by 15-cis-phytoene synthase: hpnD (DKK66_01305).
Prephytoene diphosphate <=> 15-cis-Phytoene. Prephytoene diphosphate <=> Diphosphate + 15-cis-Phytoene (R04218, EC 2.5.1.32). Catalysed by 15-cis-phytoene synthase: hpnD.
Acetyl-CoA <=> Acetoacetyl-CoA. 2 Acetyl-CoA <=> CoA + Acetoacetyl-CoA (R00238, EC 2.3.1.16, 2.3.1.9). Catalysed by acetyl-CoA C-acetyltransferase: DKK66_00305, DKK66_13935, DKK66_14275; acetyl-CoA acyltransferase: DKK66_00085.
trans-Anhydromevalonate 5-phosphate <=> Isopentenyl phosphate. trans-Anhydromevalonate 5-phosphate <=> Isopentenyl phosphate + CO2 (R12895, EC 4.1.1.126). Catalysed by flavin prenyltransferase: DKK66_03560.
(5S,6S)-6-Amino-5-hydroxycyclohexa-1,3-diene-1-carboxylate <=> (1R,6S)-6-Amino-5-oxocyclohex-2-ene-1-carboxylate (R09707, EC 5.3.3.17). Catalysed by trans-2,3-dihydro-3-hydroxyanthranilate isomerase: DKK66_04595.
2-Phosphoglycolate <=> Glycolate. 2-Phosphoglycolate + H2O <=> Glycolate + Orthophosphate (R01334, EC 3.1.3.18). Catalysed by phosphoglycolate phosphatase: DKK66_01550, DKK66_19505.
Hydrogen peroxide <=> Oxygen. 2 Hydrogen peroxide <=> Oxygen + 2 H2O (R00009, EC 1.11.1.6). Catalysed by catalase: DKK66_17575.
Glyoxylate + L-Glutamate <=> 2-Oxoglutarate + Glycine. Glycine + 2-Oxoglutarate <=> Glyoxylate + L-Glutamate (R00372, EC 2.6.1.-). Catalysed by 2-aminoadipate transaminase: DKK66_03280.
Glycine <=> L-Serine. 5,10-Methylenetetrahydrofolate + Glycine + H2O <=> Tetrahydrofolate + L-Serine (R00945, EC 2.1.2.1). Catalysed by glycine hydroxymethyltransferase: glyA (DKK66_02700).
Hydroxypyruvate <=> D-Glycerate. D-Glycerate + NAD+ <=> Hydroxypyruvate + NADH + H+ (R01388, EC 1.1.1.29, 1.1.1.81). Catalysed by glycerate dehydrogenase: DKK66_04240; glyoxylate/hydroxypyruvate reductase: DKK66_03685.
Hydroxypyruvate <=> D-Glycerate. D-Glycerate + NADP+ <=> Hydroxypyruvate + NADPH + H+ (R01392, EC 1.1.1.79, 1.1.1.81). Catalysed by glyoxylate/hydroxypyruvate reductase: DKK66_03685.
Glycine <=> Ammonia. Glycine + Tetrahydrofolate + NAD+ <=> 5,10-Methylenetetrahydrofolate + Ammonia + CO2 + NADH + H+ (R01221, EC 1.4.1.27). Catalysed by glycine cleavage system P protein (glycine dehydrogenase): gcvP (DKK66_12695); dihydrolipoyl dehydrogenase: lpdA (DKK66_03075), lpdA (DKK66_08560); glycine cleavage system T protein (aminomethyltransferase): gcvT (DKK66_12680); glycine cleavage system H protein: gcvH (DKK66_12685).
1,4-Dihydroxy-2-naphthoate + all-trans-Polyprenyl diphosphate <=> Demethylmenaquinol. all-trans-Polyprenyl diphosphate + 1,4-Dihydroxy-2-naphthoate <=> Demethylmenaquinol + Diphosphate + CO2 (R10757, EC 2.5.1.74). Catalysed by 1,4-dihydroxy-2-naphthoate polyprenyltransferase: DKK66_05785.
Demethylmenaquinol <=> Menaquinol. Demethylmenaquinol + S-Adenosyl-L-methionine <=> Menaquinol + S-Adenosyl-L-homocysteine (R09736, EC 2.1.1.163). Catalysed by demethylmenaquinone methyltransferase / 2-methoxy-6-polyprenyl-1,4-benzoquinol methylase: DKK66_03950.
D-Fructose 6-phosphate <=> D-Mannose 6-phosphate. D-Mannose 6-phosphate <=> D-Fructose 6-phosphate (R00772, EC 5.3.1.8). Catalysed by mannose-1-phosphate guanylyltransferase / mannose-6-phosphate isomerase: DKK66_15865.
D-Mannose 6-phosphate <=> D-Mannose 1-phosphate (R01818, EC 5.4.2.8). Catalysed by phosphomannomutase / phosphoglucomutase: DKK66_17010.
D-Mannose 1-phosphate <=> GDP-mannose. GTP + D-Mannose 1-phosphate <=> Diphosphate + GDP-mannose (R00885, EC 2.7.7.13). Catalysed by mannose-1-phosphate guanylyltransferase: DKK66_15860; mannose-1-phosphate guanylyltransferase / mannose-6-phosphate isomerase: DKK66_15865.
Anthraniloyl-CoA <=> 2-Methylquinolin-4-ol. Anthraniloyl-CoA + 2 Malonyl-CoA <=> 2-Methylquinolin-4-ol + 3 CO2 + 3 CoA (R12049, EC 2.3.1.-). Catalysed by acyl carrier protein: DKK66_02925, DKK66_12240, DKK66_12785.
Indoleglycerol phosphate <=> Indole. Indoleglycerol phosphate <=> Indole + D-Glyceraldehyde 3-phosphate (R02340, EC 4.2.1.20). Catalysed by tryptophan synthase alpha chain: DKK66_14365; tryptophan synthase beta chain: trpB.
L-Methionine <=> S-Adenosyl-L-methionine. Orthophosphate + Diphosphate + S-Adenosyl-L-methionine <=> ATP + L-Methionine + H2O (R00177, EC 2.5.1.6). Catalysed by S-adenosylmethionine synthetase: DKK66_04455.
Prephenate <=> L-Arogenate. Oxaloacetate + L-Arogenate <=> L-Aspartate + Prephenate (R01731, EC 2.6.1.57). Catalysed by aromatic-amino-acid transaminase: DKK66_00165, DKK66_02585.
Siroheme <=> 12,18-Didecarboxysiroheme. Siroheme <=> 12,18-Didecarboxysiroheme + 2 CO2 (R12000, EC 4.1.1.111). Catalysed by siroheme decarboxylase: DKK66_13270, DKK66_13275.
L-Arogenate <=> L-Phenylalanine. L-Arogenate <=> L-Phenylalanine + H2O + CO2 (R00691, EC 4.2.1.51). Catalysed by chorismate mutase / prephenate dehydratase: DKK66_17240.
3-Dehydroshikimate <=> 3,4-Dihydroxybenzoate. 3-Dehydroshikimate <=> 3,4-Dihydroxybenzoate + H2O (R01627, EC 4.2.1.118). Catalysed by 3-dehydroshikimate dehydratase: DKK66_18615.
L-Glutamate + L-Cysteine => gamma-L-Glutamyl-L-cysteine. ATP + L-Glutamate + L-Cysteine <=> ADP + Orthophosphate + gamma-L-Glutamyl-L-cysteine (R00894, EC 6.3.2.2). Catalysed by glutamate---cysteine ligase: gshA (DKK66_06030).
trans,trans-Farnesyl diphosphate <=> di-trans,poly-cis-Undecaprenyl diphosphate. trans,trans-Farnesyl diphosphate + 8 Isopentenyl diphosphate <=> di-trans,poly-cis-Undecaprenyl diphosphate + 8 Diphosphate (R06447, EC 2.5.1.31). Catalysed by undecaprenyl diphosphate synthase: DKK66_18080.
trans,trans-Farnesyl diphosphate <=> all-trans-Octaprenyl diphosphate. trans,trans-Farnesyl diphosphate + 5 Isopentenyl diphosphate <=> all-trans-Octaprenyl diphosphate + 5 Diphosphate (R09248, EC 2.5.1.90). Catalysed by octaprenyl-diphosphate synthase: DKK66_09610.
S-Farnesyl protein <=> Protein C-terminal S-farnesyl-L-cysteine. S-Farnesyl protein + H2O <=> Protein C-terminal S-farnesyl-L-cysteine + Peptide (R09845, EC 3.4.24.84). Catalysed by STE24 endopeptidase: DKK66_18150.
Acyl-carrier protein + Malonyl-CoA <=> Malonyl-[acyl-carrier protein]. Malonyl-CoA + Acyl-carrier protein <=> CoA + Malonyl-[acyl-carrier protein] (R01626, EC 2.3.1.39). Catalysed by [acyl-carrier-protein] S-malonyltransferase: fabD (DKK66_12775).
Acetyl-CoA <=> Malonyl-CoA. ATP + Acetyl-CoA + HCO3- <=> ADP + Orthophosphate + Malonyl-CoA (R00742, EC 6.4.1.2). Catalysed by acetyl-CoA carboxylase, biotin carboxylase subunit: accC (DKK66_03975), DKK66_15310; acetyl-CoA carboxylase carboxyl transferase subunit alpha: DKK66_00015; acetyl-CoA carboxylase carboxyl transferase subunit beta: DKK66_14370; acetyl-CoA carboxylase biotin carboxyl carrier protein: DKK66_03970, DKK66_15315.
Acetate <=> Acetyl-CoA. ATP + Acetate + CoA <=> AMP + Diphosphate + Acetyl-CoA (R00235, EC 6.2.1.1). Catalysed by acetyl-CoA synthetase: acs (DKK66_01865).
Propanoyl-CoA + Acetyl-CoA <=> 2-Methylacetoacetyl-CoA. Propanoyl-CoA + Acetyl-CoA <=> CoA + 2-Methylacetoacetyl-CoA (R00927, EC 2.3.1.16). Catalysed by acetyl-CoA acyltransferase: DKK66_00085.
cis-beta-D-Glucosyl-2-hydroxycinnamate <=> cis-2-Hydroxycinnamate. cis-beta-D-Glucosyl-2-hydroxycinnamate + H2O <=> cis-2-Hydroxycinnamate + D-Glucose (R04998, EC 3.2.1.21). Catalysed by beta-glucosidase: DKK66_12945.
Acetaldehyde <=> Acetate. Acetaldehyde + NADP+ + H2O <=> Acetate + NADPH + H+ (R00711, EC 1.2.1.-). Catalysed by aldehyde dehydrogenase: DKK66_14665.
Malonyl-CoA <=> Dodecanoyl-[acyl-carrier protein]. Malonyl-CoA + Acetyl-CoA <=> Dodecanoyl-[acyl-carrier protein] (R11671). Catalysed by 3-oxoacyl-[acyl-carrier protein] reductase: DKK66_02050, DKK66_11740, DKK66_12300, fabG (DKK66_12780), DKK66_16980; enoyl-[acyl-carrier protein] reductase I: DKK66_02040, DKK66_11130; [acyl-carrier-protein] S-malonyltransferase: fabD.
Pyruvate <=> Phosphoenolpyruvate. ATP + Pyruvate + H2O <=> AMP + Phosphoenolpyruvate + Orthophosphate (R00199, EC 2.7.9.2). Catalysed by pyruvate, water dikinase: DKK66_11370.
Pyruvate <=> Phosphoenolpyruvate. ATP + Pyruvate <=> ADP + Phosphoenolpyruvate (R00200, EC 2.7.1.40). Catalysed by pyruvate kinase: pyk (DKK66_07910).
Pyruvate <=> Acetyl-CoA. Pyruvate + CoA + NAD+ <=> Acetyl-CoA + CO2 + NADH + H+ (R00209, EC 1.2.1.104). Catalysed by pyruvate dehydrogenase E1 component: aceE (DKK66_08550); dihydrolipoyl dehydrogenase: lpdA; pyruvate dehydrogenase E2 component (dihydrolipoyllysine-residue acetyltransferase): aceF (DKK66_08555).
4-Coumarate <=> 4-Hydroxystyrene. 4-Coumarate <=> 4-Hydroxystyrene + CO2 (R02952, EC 4.1.1.102). Catalysed by flavin prenyltransferase: DKK66_03560.
Sinapyl alcohol <=> Syringyl lignin (R03919, EC 1.11.1.21). Catalysed by catalase-peroxidase: katG (DKK66_02515).
L-Tyrosine <=> 3-(4-Hydroxyphenyl)pyruvate. L-Tyrosine + 2-Oxoglutarate <=> 3-(4-Hydroxyphenyl)pyruvate + L-Glutamate (R00734, EC 2.6.1.57, 2.6.1.9). Catalysed by histidinol-phosphate aminotransferase: DKK66_07500, DKK66_08850, DKK66_09695; aromatic-amino-acid transaminase: DKK66_00165, DKK66_02585.
Coniferyl alcohol <=> Guaiacyl lignin (R02596, EC 1.11.1.21). Catalysed by catalase-peroxidase: katG.
4-Coumaryl alcohol <=> p-Hydroxyphenyl lignin (R04007, EC 1.11.1.21). Catalysed by catalase-peroxidase: katG.
Dimethylallyl diphosphate <=> tRNA containing 6-isopentenyladenosine. Dimethylallyl diphosphate + tRNA adenine <=> Diphosphate + tRNA containing 6-isopentenyladenosine (R01122, EC 2.5.1.75). Catalysed by tRNA dimethylallyltransferase: DKK66_14550.
Dimethylallyl diphosphate <=> 1-Hydroxy-2-methyl-2-butenyl 4-diphosphate. Dimethylallyl diphosphate + 2 Oxidized ferredoxin + H2O <=> 1-Hydroxy-2-methyl-2-butenyl 4-diphosphate + 2 Reduced ferredoxin + 2 H+ (R08210, EC 1.17.7.4). Catalysed by 4-hydroxy-3-methylbut-2-en-1-yl diphosphate reductase: DKK66_11785.
Menaquinone <=> Menaquinol. Menaquinone + H+ + NADH <=> Menaquinol + NAD+ (R02964, EC 1.6.5.2). Catalysed by NAD(P)H dehydrogenase (quinone): DKK66_09455, DKK66_11920.
Isochorismate <=> Salicylate. Isochorismate <=> Salicylate + Pyruvate (R06602, EC 4.2.99.21). Catalysed by isochorismate pyruvate lyase: DKK66_11355.
Phylloquinol <=> Phylloquinone. Phylloquinone + NADH + H+ <=> Phylloquinol + NAD+ (R03816, EC 1.6.5.2). Catalysed by NAD(P)H dehydrogenase (quinone): DKK66_09455, DKK66_11920.
L-Valine <=> 3-Methyl-2-oxobutanoic acid. L-Valine + Pyruvate <=> 3-Methyl-2-oxobutanoic acid + L-Alanine (R01215, EC 2.6.1.66). Catalysed by alanine-synthesizing transaminase: DKK66_03895.
2-Oxoglutarate <=> Succinyl-CoA. 2-Oxoglutarate + CoA + NAD+ <=> Succinyl-CoA + CO2 + NADH + H+ (R08549, EC 1.2.1.105). Catalysed by 2-oxoglutarate dehydrogenase E1 component: sucA (DKK66_03090); dihydrolipoyl dehydrogenase: lpdA; 2-oxoglutarate dehydrogenase E2 component (dihydrolipoamide succinyltransferase): DKK66_03085.
L-Glutamate <=> 2-Oxoglutarate. 2 L-Glutamate + NADP+ <=> L-Glutamine + 2-Oxoglutarate + NADPH + H+ (R00114, EC 1.4.1.13). Catalysed by glutamate synthase (NADPH) large chain: DKK66_10110; glutamate synthase (NADPH) small chain: DKK66_10120.
L-Glutamate <=> L-Glutamyl 5-phosphate. ATP + L-Glutamate <=> ADP + L-Glutamyl 5-phosphate (R00239, EC 2.7.2.11). Catalysed by glutamate 5-kinase: DKK66_05755.
L-Glutamate <=> N-Acetyl-L-glutamate. Acetyl-CoA + L-Glutamate <=> CoA + N-Acetyl-L-glutamate (R00259, EC 2.3.1.1). Catalysed by glutamate N-acetyltransferase / amino-acid N-acetyltransferase: argJ (DKK66_05025); amino-acid N-acetyltransferase: DKK66_03650; N-acetylglutamate synthase: DKK66_18340.
N-Acetyl-L-glutamate <=> N-Acetyl-L-glutamate 5-phosphate. ATP + N-Acetyl-L-glutamate <=> ADP + N-Acetyl-L-glutamate 5-phosphate (R02649, EC 2.7.2.8). Catalysed by acetylglutamate kinase: argB (DKK66_04935).
Uroporphyrinogen I <=> Coproporphyrinogen I. Uroporphyrinogen I <=> Coproporphyrinogen I + 4 CO2 (R04972, EC 4.1.1.37). Catalysed by uroporphyrinogen decarboxylase: DKK66_04030.
Protoporphyrin <=> Magnesium protoporphyrin. ATP + Protoporphyrin + Magnesium cation + H2O <=> ADP + Orthophosphate + Magnesium protoporphyrin + 2 H+ (R03877, EC 6.6.1.1). Catalysed by magnesium chelatase subunit D: DKK66_15405.
Heme <=> Heme O. Heme + H2O + trans,trans-Farnesyl diphosphate <=> Heme O + Diphosphate (R07411, EC 2.5.1.141). Catalysed by heme o synthase: DKK66_04620.
Heme <=> Biliverdin-IX-delta. Heme + 3 Reduced acceptor + 3 Oxygen <=> Biliverdin-IX-delta + CO + Fe2+ + 3 Acceptor + 3 H2O (R11816, EC 1.14.99.58). Catalysed by heme oxygenase (biliverdin-IX-beta and delta-forming): DKK66_05360.
3-Phospho-D-glycerate <=> 3-Phospho-D-glyceroyl phosphate. ATP + 3-Phospho-D-glycerate <=> ADP + 3-Phospho-D-glyceroyl phosphate (R01512, EC 2.7.2.3). Catalysed by phosphoglycerate kinase: pgk (DKK66_07375).
L-Serine <=> Pyruvate. L-Serine <=> Pyruvate + Ammonia (R00220, EC 4.3.1.17, 4.3.1.19). Catalysed by L-serine dehydratase: DKK66_15540; threonine dehydratase: ilvA (DKK66_17660).
L-Serine <=> O-Phospho-L-serine. O-Phospho-L-serine + H2O <=> L-Serine + Orthophosphate (R00582, EC 3.1.3.3). Catalysed by phosphoserine phosphatase: serB (DKK66_12060).
O-Phospho-L-serine <=> 3-Phosphonooxypyruvate. O-Phospho-L-serine + 2-Oxoglutarate <=> 3-Phosphonooxypyruvate + L-Glutamate (R04173, EC 2.6.1.52). Catalysed by phosphoserine aminotransferase: DKK66_17255.
L-Homocysteine <=> L-Methionine. 5-Methyltetrahydrofolate + L-Homocysteine <=> Tetrahydrofolate + L-Methionine (R00946, EC 2.1.1.13). Catalysed by 5-methyltetrahydrofolate--homocysteine methyltransferase: DKK66_08115.
2-(2'-Methylthio)ethylmalic acid <=> 3-(2'-Methylthio)ethylmalic acid (R08620, EC 4.2.1.170). Catalysed by 3-isopropylmalate/(R)-2-methylmalate dehydratase large subunit: leuC.
2-Oxo-5-methylthiopentanoic acid <=> Homomethionine. 2-Oxo-5-methylthiopentanoic acid + L-Amino acid <=> Homomethionine + 2-Oxo acid (R08622, EC 2.6.1.-). Catalysed by branched-chain amino acid aminotransferase: DKK66_15095.
L-Homocysteine <=> L-Methionine. 5-Methyltetrahydropteroyltri-L-glutamate + L-Homocysteine <=> Tetrahydropteroyltri-L-glutamate + L-Methionine (R04405, EC 2.1.1.14). Catalysed by 5-methyltetrahydropteroyltriglutamate--homocysteine methyltransferase: DKK66_11645.
L-Homocysteine <=> L-Methionine. S-Methyl-L-methionine + L-Homocysteine <=> 2 L-Methionine (R11063, EC 2.1.1.10). Catalysed by homocysteine S-methyltransferase: DKK66_15555.
D-Glycerate <=> 2-Phospho-D-glycerate. D-Glycerate + ATP <=> 2-Phospho-D-glycerate + ADP (R08572, EC 2.7.1.165). Catalysed by glycerate 2-kinase: DKK66_02570.
2-Phospho-D-glycerate <=> Phosphoenolpyruvate. 2-Phospho-D-glycerate <=> Phosphoenolpyruvate + H2O (R00658, EC 4.2.1.11). Catalysed by enolase 1/2/3: DKK66_12525.
2-Phospho-D-glycerate <=> 3-Phospho-D-glycerate (R01518, EC 5.4.2.11, 5.4.2.12). Catalysed by 2,3-bisphosphoglycerate-independent phosphoglycerate mutase: DKK66_03635; 2,3-bisphosphoglycerate-dependent phosphoglycerate mutase: DKK66_15170.
Ammonia <=> Carbamoyl phosphate. ATP + Ammonia + HCO3- <=> ADP + Carbamoyl phosphate + H2O (R00150, EC 2.7.2.2). Catalysed by carbamate kinase: arcC (DKK66_04190), arcC (DKK66_12675).
